One subsystem of AGORA2 Streptococcus pneumoniae GA40183, a genome-scale metabolic model of Streptococcus pneumoniae GA40183, version 2.01: 3 reactions and 4 genes.

1. 2-Oxobutanoate formate lyase, EC 2.3.1.54
   2-Oxobutanoate + CoA → Formate + Propanoyl-CoA  (cytosol)
   Genes: CN55_RS04350 or CN55_RS05505

2. Phosphate acetyltransferase, EC 2.3.1.8
   phosphate + Propanoyl-CoA → CoA + Propanoyl phosphate  (cytosol)
   Genes: CN55_RS10720

3. Propionate kinase, EC 2.7.2.1
   ADP + Propanoyl phosphate ⇌ ATP + Propionate  (cytosol)
   Genes: CN55_RS12900

Genes: CN55_RS04350, CN55_RS05505, CN55_RS12900, CN55_RS10720

Subsystem: Propanoate metabolism